De Novo Triacylglycerol Biosynthesis TG(i-20:0/a-25:0/i-12:0) (SMP0040348, PW041252)

Organism: Homo sapiens
Category: Metabolic

Summary
A triglyceride (TG, triacylglycerol, TAG, or triacylglyceride) is an ester derived from glycerol and three fatty acids. Triglycerides are the main constituents of body fat in humans and other animals, as well as vegetable fat. They are also present in the blood to enable the bidirectional transference of adipose fat and blood glucose from the liver, and are a major component of human skin oils. (Wikipedia) De novo biosynthesis of triglycerides is also known as the phosphatidic acid pathway, and it is mainly associated with the liver and adipose tissue. All membrane-localized enzymes are coloured dark green in the image. First, dihydroxyacetone phosphate (or glycerone phosphate) from glycolysis is used by the cytosolic enzyme glycerol-3-phosphate dehydrogenase [NAD(+)] to synthesize sn-glycerol 3-phosphate. Second, the mitochondrial outer membrane enzyme glycerol-3-phosphate acyltransferase esterifies an acyl-group to the sn-1 position of sn-glycerol 3-phosphate to form 1-acyl-sn-glycerol 3-phosphate (lysophosphatidic acid or LPA). The next three steps are localized to the endoplasmic reticulum membrane. The enzyme 1-acyl-sn-glycerol-3-phosphate acyltransferase converts LPA into phosphatidic acid (1,2-diacyl-sn-glycerol 3-phosphate) by esterifying an acyl-group to the sn-2 position of the glycerol backbone. Next, magnesium-dependent phosphatidate phosphatase catalyzes the conversion of phosphatidic acid into diacylglycerol. Last, the enzyme diacylglycerol O-acyltransferase synthesizes triacylglycerol from diacylglycerol and a fatty acyl-CoA.

Proteins
Glycerol-3-phosphate acyltransferase 1, mitochondrial (GPAM, Q9HCL2); Glycerol-3-phosphate dehydrogenase [NAD(+)], cytoplasmic (GPD1, P21695); 1-acyl-sn-glycerol-3-phosphate acyltransferase alpha (AGPAT1, Q99943); Diacylglycerol O-acyltransferase 1 (DGAT1, O75907); Phosphatidate phosphatase LPIN1 (LPIN1, Q14693)

Metabolites
Anteisopentacosanoyl-CoA; Coenzyme A; DG(i-20:0/a-25:0/0:0); Dihydroxyacetone phosphate; Glycerol 3-phosphate; Hydrogen Ion; Isododecanoyl-CoA; Isoeicosanoyl-CoA; LPA(i-20:0/0:0); NAD; NADH; PA(i-20:0/a-25:0); Phosphate; TG(i-20:0/a-25:0/i-12:0); Water

Reactions
1. NADH + Dihydroxyacetone phosphate + Hydrogen Ion => NAD + Glycerol 3-phosphate; catalyst: Glycerol-3-phosphate dehydrogenase [NAD(+)], cytoplasmic (GPD1)
2. Isoeicosanoyl-CoA + Glycerol 3-phosphate => Coenzyme A + LPA(i-20:0/0:0); catalyst: Glycerol-3-phosphate acyltransferase 1, mitochondrial (GPAM)
3. LPA(i-20:0/0:0) + Anteisopentacosanoyl-CoA => Coenzyme A + PA(i-20:0/a-25:0); catalyst: 1-acyl-sn-glycerol-3-phosphate acyltransferase alpha (AGPAT1)
4. Water + PA(i-20:0/a-25:0) => DG(i-20:0/a-25:0/0:0) + Phosphate; catalyst: Phosphatidate phosphatase LPIN1 (LPIN1)
5. Isododecanoyl-CoA + DG(i-20:0/a-25:0/0:0) => Coenzyme A + TG(i-20:0/a-25:0/i-12:0); catalyst: Diacylglycerol O-acyltransferase 1 (DGAT1)

Linked pathways
Glycolysis via Dihydroxyacetone phosphate

References
PMID 18238778, PMID 21873652, PMID 16214399, PMID 8944226, PMID 24549054, PMID 7772607, PMID 14702039, PMID 17974005